Cardiolipin Biosynthesis CL(10:0/14:1(11Z)/20:1(11Z)/22:0) (PW004444)

Organism: Saccharomyces cerevisiae S288C
Source: YMDB

Proteins:
Probable 1-acyl-sn-glycerol-3-phosphate acyltransferase (SLC1, YDL052C, P33333); Glycerol-3-phosphate O-acyltransferase 1 (GPT1, YBL011W, P32784); Glycerol-3-phosphate O-acyltransferase 2 (GPT2, YKR067W, P36148); Lysophospholipid acyltransferase (ALE1, YOR175C, Q08548); CDP-diacylglycerol--glycerol-3-phosphate 3-phosphatidyltransferase (PGS1, YCL004W, P25578); Phosphatidate cytidylyltransferase (CDS1, YBR029C, P38221); Cardiolipin synthase (CRD1, YDL142C, Q07560); Lipase 5 (TGL5, YOR081C, Q12043); Lipase 4 (TGL4, YKR089C, P36165); Phosphatidylglycerophosphatase GEP4, mitochondrial (GEP4, YHR100C, P38812); Taz1p (N1NWI7); Cld1p (N1P9W4); Mitochondrial distribution and morphology protein 35 (MDM35, YKL053C-A, O60200); Mitochondrial distribution and morphology protein 10 (MDM10, YAL010C, P18409); Maintenance of mitochondrial morphology protein 1 (MMM1, YLL006W, P41800); Mitochondrial distribution and morphology protein 34 (MDM34, YGL219C, P53083); Phosphatidate cytidylyltransferase, mitochondrial (TAM41, YGR046W, P53230); Protein UPS1, mitochondrial (UPS1, YLR193C, Q05776); Lysophosphatidic acid:oleoyl-CoA acyltransferase 1 (LOA1, YPR139C, Q06508); Mitochondrial distribution and morphology protein 12 (MDM12, YOL009C, Q92328)

Metabolites:
Coenzyme A; Glycerol 3-phosphate; Pyrophosphate; LPA(16:0/0:0); Cytidine triphosphate; Palmityl-CoA; Dihydroxyacetone phosphate; Cytidine monophosphate; NADPH; NADP; hexadec-2-enoyl-CoA; palmitoyl-CoA; hydron; water; phosphate; PA(16:0/16:1(9Z)); CL(10:0/14:1(11Z)/20:1(11Z)/22:0); 1-MLCL(0:0/16:0/16:0/16:0); 2-MLCL(16:0/16:0/16:0/0:0); CDP-DG(10:0/14:1(11Z)); CDP-DG(20:1(11Z)/22:0); PA(10:0/14:1(11Z)); PGP(16:0/16:0); PG(16:0/16:0); Glycerone phosphate

Reactions of these enzymes among the pathway's metabolites:
1. PA(10:0/14:1(11Z)) + Hydrogen Ion + Cytidine triphosphate => Pyrophosphate + CDP-DG(10:0/14:1(11Z)); enzyme: Phosphatidate cytidylyltransferase (CDS1), Phosphatidate cytidylyltransferase, mitochondrial (TAM41)
2. CDP-DG(10:0/14:1(11Z)) + Glycerol 3-phosphate => PGP(16:0/16:0) + Hydrogen Ion + Cytidine monophosphate; enzyme: CDP-diacylglycerol--glycerol-3-phosphate 3-phosphatidyltransferase (PGS1)
3. PGP(16:0/16:0) + water => phosphate + PG(16:0/16:0); enzyme: Phosphatidylglycerophosphatase GEP4, mitochondrial (GEP4)
4. PG(16:0/16:0) + CDP-DG(20:1(11Z)/22:0) => Cytidine monophosphate + Hydrogen Ion + CL(10:0/14:1(11Z)/20:1(11Z)/22:0); enzyme: Cardiolipin synthase (CRD1)
5. CL(10:0/14:1(11Z)/20:1(11Z)/22:0) => 1-MLCL(0:0/16:0/16:0/16:0); enzyme: Cld1p (N1P9W4)
6. 2-MLCL(16:0/16:0/16:0/0:0) => CL(10:0/14:1(11Z)/20:1(11Z)/22:0); enzyme: Taz1p (N1NWI7)